Phosphatidylethanolamine Biosynthesis PE(16:1(9Z)/18:3(9Z,12Z,15Z)) (SMP0087596, PW088615)

Organism: Rattus norvegicus
Category: Metabolite Pathway / Metabolic
Propagated by homology from PW016053

Summary:
Phosphatidylethanolamines (PE) are a class of phospholipids that incorporate a phosphoric acid headgroup into a diacylglycerol backbone. They are the second most abundant phospholipid in eukaryotic cell membranes, and contrary to phosphatidylcholine, it is concentrated with phosphatidylserine in the cell membrane's inner leaflet. In the visualization, all enzymes that are dark green in colour are membrane-localized. The first pathway synthesizes phosphatidylethanolamine from ethanolamine via the Kennedy pathway. First, the cytosol-localized enzyme choline/ethanolamine kinase catalyzes the conversion of choline into phosphocholine. Second, choline-phosphate cytidylyltransferase, localized to the endoplasmic reticulum membrane, catalyzes the conversion of phosphocholine to CDP-choline. Last, choline/ethanolaminephosphotransferase catalyzes phosphatidylcholine biosynthesis from CDP-choline. It requires either magnesium or manganese ions as cofactors. Phosphatidylethanolamine is also synthesized from phosphatidylserine at the mitochondrial inner membrane by phosphatidylserine decarboxylase. Phosphatidylserine, itself, is synthesized using a base-exchange reaction with phosphatidylcholine. This reaction is catalyzed by phosphatidylserine synthase which is located in the endoplasmic reticulum membrane.

Reactions and transport:
1. PC(16:1(9Z)/18:3(9Z,12Z,15Z)) + L-Serine => PS(16:1(9Z)/18:3(9Z,12Z,15Z)) + Choline; catalyst: Phosphatidylserine synthase 1 (Ptdss1); EC 2.7.8.-
2. Transport: PS(16:1(9Z)/18:3(9Z,12Z,15Z)) [Endoplasmic Reticulum Membrane] => PS(16:1(9Z)/18:3(9Z,12Z,15Z)) [Mitochondrial Inner Membrane]
3. PS(16:1(9Z)/18:3(9Z,12Z,15Z)) => PE(16:1(9Z)/18:3(9Z,12Z,15Z)) + Carbon dioxide; catalyst: Phosphatidylserine decarboxylase proenzyme, mitochondrial (Pisd)
4. Transport: PE(16:1(9Z)/18:3(9Z,12Z,15Z)) [Endoplasmic Reticulum Membrane] => PE(16:1(9Z)/18:3(9Z,12Z,15Z)) [Mitochondrial Inner Membrane]
5. Ethanolamine + Adenosine triphosphate => Adenosine diphosphate + Hydrogen Ion + O-Phosphoethanolamine; catalyst: Choline/ethanolamine kinase (Chka); EC 2.7.1.82
6. Cytidine triphosphate + O-Phosphoethanolamine => CDP-Ethanolamine + Pyrophosphate; catalyst: Ethanolamine-phosphate cytidylyltransferase (Pcyt2); EC 2.7.7.14
7. CDP-Ethanolamine + DG(16:1(9Z)/18:3(9Z,12Z,15Z)/0:0) => Cytidine monophosphate + PE(16:1(9Z)/18:3(9Z,12Z,15Z)); catalyst: Cholinephosphotransferase 1 (Chpt1)

Linked pathways:
Phosphatidylcholine Biosynthesis via PC(16:1(9Z)/18:3(9Z,12Z,15Z))

Proteins:
Phosphatidylserine decarboxylase proenzyme, mitochondrial (Pisd, D3ZAW2); Phosphatidylserine synthase 1 (Ptdss1, Q5PQL5); Ethanolamine-phosphate cytidylyltransferase (Pcyt2, O88637); Choline kinase alpha (Chka, Q01134); Cholinephosphotransferase 1 (Chpt1, Q66H21)

Metabolites:
Adenosine diphosphate; Adenosine triphosphate; CDP-Ethanolamine; Carbon dioxide; Choline; Cytidine monophosphate; Cytidine triphosphate; DG(16:1(9Z)/18:3(9Z,12Z,15Z)/0:0); Ethanolamine; Hydrogen Ion; L-Serine; O-Phosphoethanolamine; PC(16:1(9Z)/18:3(9Z,12Z,15Z)); PE(16:1(9Z)/18:3(9Z,12Z,15Z)); PS(16:1(9Z)/18:3(9Z,12Z,15Z)); Pyrophosphate

References:
PMID 15057822, PMID 15632090, PMID 22673903, PMID 15489334, PMID 6862014, PMID 2618245